AGORA2 Escherichia coli P0298942 11: ROS detoxification
Organism: Escherichia coli P0298942 11
3 reactions and 6 genes.

- 2 proton + 2 superoxide -> Hydrogen peroxide + O2 in the cytosol. Superoxide Dismutase (EC 1.15.1.1), encoded by ECP029894211_RS02720 or ECP029894211_RS14105 or ECP029894211_RS14150.
- Hydrogen peroxide + Reduced thioredoxin -> 2 Water + Oxidized thioredoxin in the cytosol. hydrogen peroxide reductase (thioredoxin) (EC 1.11.1.7), encoded by ECP029894211_RS03335.
- 2 Hydrogen peroxide -> 2 Water + O2 in the cytosol. Hydrogen-Peroxide:Hydrogen-Peroxide Oxidoreductase Ec:1.11.1.6, encoded by ECP029894211_RS02545 or ECP029894211_RS13720.